One subsystem of iCHO3K_cho_generic_unblocked (LewisLabUCSD/iCHO3K), a genome-scale metabolic model of an organism or community that the file does not name: 16 reactions and 15 genes.
The model file names no subsystems; reactions are grouped by the subsystem or pathway that their identifiers have in BiGG, VMH, KEGG or MetaCyc, so a group may be only a fragment of its pathway.

1. Glucose 6-Phosphate Dehydrogenase, EC 1.1.1.363, 1.1.1.49
   3 d-glucose 6-phosphate + 3 nicotinamide adenine dinucleotide phosphate → 3 6-phospho-d-glucono-1,5-lactone + 3 proton + 3 nicotinamide adenine dinucleotide phosphate - reduced  (cytosol)
   Genes: 100689469

2. 6-phosphogluconolactonase, EC 3.1.1.31
   6-phospho-d-glucono-1,5-lactone + h2o → 6-phospho-d-gluconate + proton  (cytosol)
   Genes: 100774660

3. phosphogluconate dehydrogenase, EC 1.1.1.351, 1.1.1.44
   6-phospho-d-gluconate + nicotinamide adenine dinucleotide phosphate → co2 + nicotinamide adenine dinucleotide phosphate - reduced + d-ribulose 5-phosphate(2-)  (cytosol)
   Genes: 100765199

4. ribulose 5-phosphate 3-epimerase, EC 5.1.3.1
   d-ribulose 5-phosphate(2-) ⇌ d-xylulose 5-phosphate(2-)  (cytosol)
   Genes: 100756130

5. transketolase, EC 2.2.1.1
   alpha-d-ribose 5-phosphate + d-xylulose 5-phosphate(2-) ⇌ glyceraldehyde 3-phosphate + sedoheptulose 7-phosphate  (cytosol)
   Genes: 100772462 or 100774058 or 100754020

6. transaldolase, EC 2.2.1.2
   glyceraldehyde 3-phosphate + sedoheptulose 7-phosphate ⇌ d-erythrose 4-phosphate + d-fructose 6-phosphate  (cytosol)
   Genes: 100689344 or 100773203

7. transketolase, EC 2.2.1.1
   d-erythrose 4-phosphate + d-xylulose 5-phosphate(2-) ⇌ d-fructose 6-phosphate + glyceraldehyde 3-phosphate  (cytosol)
   Genes: 100772462 or 100774058 or 100754020

8. ribose-5-phosphate isomerase, EC 5.3.1.6
   alpha-d-ribose 5-phosphate ⇌ d-ribulose 5-phosphate(2-)  (cytosol)
   Genes: 100763768 or 100765051 or 100774704

9. 6-phosphogluconolactonase, endoplasmic reticulum, EC 3.1.1.31
   6-phospho-d-glucono-1,5-lactone + h2o → 6-phospho-d-gluconate + proton  (endoplasmic reticulum)
   Genes: 100770090

10. phosphogluconate dehydrogenase, endoplasmic reticulum, EC 1.1.1.351, 1.1.1.44
   6-phospho-d-gluconate + nicotinamide adenine dinucleotide phosphate → co2 + nicotinamide adenine dinucleotide phosphate - reduced + d-ribulose 5-phosphate(2-)  (endoplasmic reticulum)
   Genes: 100765199

11. D-Ribose-5-phosphate ketol-isomerase Pentose phosphate pathway EC:5.3.1.6
   alpha-d-ribose 5-phosphate ⇌ d-ribulose 5-phosphate(2-)  (endoplasmic reticulum)
   Genes: 100763768 or 100765051 or 100774704

12. 2-Deoxy-D-ribose 1-phosphate 1,5-phosphomutase Pentose phosphate pathway EC:5.4.2.7
   2-deoxy-d-ribose 1-phosphate ⇌ 2-deoxy-d-ribose 5-phosphate  (cytosol)
   Genes: 100761029

13. xylulose reductase, NAD, EC 1.1.1.10, 1.1.1.14, 1.1.1.15
   nicotinamide adenine dinucleotide + xylitol c5h12o5 ⇌ proton + nicotinamide adenine dinucleotide - reduced + l-xylulose  (cytosol)

14. Ribitol:NAD+ 2-oxidoreductase Pentose and glucuronate interconversions EC:1.1.1.56, EC 1.1.1.21
   proton + nicotinamide adenine dinucleotide - reduced + d-ribose ⇌ nicotinamide adenine dinucleotide + ribitol  (cytosol)

15. D-ribulokinase
   atp c10h12n5o13p3 + d-ribulose → adp c10h12n5o10p2 + proton + d-ribulose 5-phosphate(2-)  (cytosol)
   Genes: 100763881

16. xylitol dehydrogenase (D-xyulose-forming)
   nicotinamide adenine dinucleotide + xylitol c5h12o5 ⇌ proton + nicotinamide adenine dinucleotide - reduced + d-xylulose  (cytosol)

Subsystem: Pentose phosphate pathway